Cardiolipin Biosynthesis CL(8:0/18:0/i-21:0/i-21:0) (SMP0239560)

Organism: Homo sapiens
Category: Metabolite Pathway / Metabolic

Description
Cardiolipin (CL) is an important component of the inner mitochondrial membrane where it constitutes about 20% of the total lipid composition. It is essential for the optimal function of numerous enzymes that are involved in mitochondrial energy metabolism (Wikipedia). Cardiolipin biosynthesis occurs mainly in the mitochondria, but there also exists an alternative synthesis route for CDP-diacylglycerol that takes place in the endoplasmic reticulum. This second route may supplement this pathway. All membrane-localized enzymes are coloured dark green in the image. First, dihydroxyacetone phosphate (or glycerone phosphate) from glycolysis is used by the cytosolic enzyme glycerol-3-phosphate dehydrogenase [NAD(+)] to synthesize sn-glycerol 3-phosphate. Second, the mitochondrial outer membrane enzyme glycerol-3-phosphate acyltransferase esterifies an acyl-group to the sn-1 position of sn-glycerol 3-phosphate to form 1-acyl-sn-glycerol 3-phosphate (lysophosphatidic acid or LPA). Third, the enzyme 1-acyl-sn-glycerol-3-phosphate acyltransferase converts LPA into phosphatidic acid (PA or 1,2-diacyl-sn-glycerol 3-phosphate) by esterifying an acyl-group to the sn-2 position of the glycerol backbone. PA is then transferred to the inner mitochondrial membrane to continue cardiolipin synthesis. Fourth, magnesium-dependent phosphatidate cytidylyltransferase catalyzes the conversion of PA into CDP-diacylglycerol. Fifth, CDP-diacylglycerol--glycerol-3-phosphate 3-phosphatidyltransferase synthesizes phosphatidylglycerophosphate (PGP). Sixth, phosphatidylglycerophosphatase and protein-tyrosine phosphatase dephosphorylates PGP to form phosphatidylglycerol (PG). Last, cardiolipin synthase catalyzes the synthesis of cardiolipin by transferring a phosphatidyl group from a second CDP-diacylglycerol to PG. It requires a divalent metal cation cofactor.

Reactions among these elements
1. Dihydroxyacetone phosphate + NADH => Glycerol 3-phosphate + NAD; enzyme: Glycerol-3-phosphate dehydrogenase [NAD(+)], cytoplasmic (GPD1)
2. Octanoyl-CoA + Glycerol 3-phosphate => Coenzyme A + LysoPA(8:0/0:0); enzyme: Glycerol-3-phosphate acyltransferase (GPAM)
3. LysoPA(8:0/0:0) + Stearoyl-CoA => Coenzyme A + PA(8:0/18:0); enzyme: 1-Acyl-sn-glycerol-3-phosphate acyltransferase epsilon

Proteins
Glycerol-3-phosphate dehydrogenase [NAD(+)], cytoplasmic (GPD1, P21695); 1-Acyl-sn-glycerol-3-phosphate acyltransferase epsilon (AGPAT5, Q9NUQ2); Phosphatidate cytidylyltransferase 2 (CDS2, O95674); CDP-diacylglycerol--glycerol-3-phosphate 3-phosphatidyltransferase, mitochondrial (PGS1, Q32NB8); Phosphatidylglycerophosphatase and protein-tyrosine phosphatase 1 (PTPMT1, Q8WUK0); Cardiolipin synthase (CRLS1, Q9UJA2); Glycerol-3-phosphate acyltransferase

Genes in the diagram
GPAM

Metabolites
CDP-DG(i-21:0/i-21:0); Coenzyme A; Cytidine monophosphate; Cytidine triphosphate; Dihydroxyacetone phosphate; Glycerol 3-phosphate; Hydrogen Ion; LysoPA(8:0/0:0); NAD; NADH; Octanoyl-CoA; PA(8:0/18:0); PG(16:0/16:0); Phosphate; Pyrophosphate; Stearoyl-CoA; Water

References
PMID 16678169, PMID 21173190, PMID 22409430, PMID 18238778, PMID 24549054, PMID 7772607, PMID 14702039, PMID 17974005